# Cardiolipin Biosynthesis CL(14:1(11Z)/15:0/15:0/16:0) (PW009685)

Organism: Saccharomyces cerevisiae S288C
Source: YMDB

## Reactions of these enzymes among the pathway's metabolites
1. PA(14:1(11Z)/15:0) + Hydrogen Ion + Cytidine triphosphate => Pyrophosphate + CDP-DG(14:1(11Z)/15:0); enzyme: Phosphatidate cytidylyltransferase (CDS1), Phosphatidate cytidylyltransferase, mitochondrial (TAM41)
2. CDP-DG(14:1(11Z)/15:0) + Glycerol 3-phosphate => PGP(16:0/16:0) + Hydrogen Ion + Cytidine monophosphate; enzyme: CDP-diacylglycerol--glycerol-3-phosphate 3-phosphatidyltransferase (PGS1)
3. PGP(16:0/16:0) + water => phosphate + PG(16:0/16:0); enzyme: Phosphatidylglycerophosphatase GEP4, mitochondrial (GEP4)
4. PG(16:0/16:0) + CDP-DG(15:0/16:0) => Cytidine monophosphate + Hydrogen Ion + CL(14:1(11Z)/15:0/15:0/16:0); enzyme: Cardiolipin synthase (CRD1)
5. CL(14:1(11Z)/15:0/15:0/16:0) => 1-MLCL(0:0/15:0/15:0/16:0); enzyme: Cld1p (N1P9W4)
6. 2-MLCL(15:0/15:0/16:0/0:0) => CL(14:1(11Z)/15:0/15:0/16:0); enzyme: Taz1p (N1NWI7)

## Proteins
Probable 1-acyl-sn-glycerol-3-phosphate acyltransferase (SLC1, YDL052C, P33333); Glycerol-3-phosphate O-acyltransferase 1 (GPT1, YBL011W, P32784); Glycerol-3-phosphate O-acyltransferase 2 (GPT2, YKR067W, P36148); Lysophospholipid acyltransferase (ALE1, YOR175C, Q08548); CDP-diacylglycerol--glycerol-3-phosphate 3-phosphatidyltransferase (PGS1, YCL004W, P25578); Phosphatidate cytidylyltransferase (CDS1, YBR029C, P38221); Cardiolipin synthase (CRD1, YDL142C, Q07560); Lipase 5 (TGL5, YOR081C, Q12043); Lipase 4 (TGL4, YKR089C, P36165); Phosphatidylglycerophosphatase GEP4, mitochondrial (GEP4, YHR100C, P38812); Taz1p (N1NWI7); Cld1p (N1P9W4); Mitochondrial distribution and morphology protein 35 (MDM35, YKL053C-A, O60200); Mitochondrial distribution and morphology protein 10 (MDM10, YAL010C, P18409); Maintenance of mitochondrial morphology protein 1 (MMM1, YLL006W, P41800); Mitochondrial distribution and morphology protein 34 (MDM34, YGL219C, P53083); Phosphatidate cytidylyltransferase, mitochondrial (TAM41, YGR046W, P53230); Protein UPS1, mitochondrial (UPS1, YLR193C, Q05776); Lysophosphatidic acid:oleoyl-CoA acyltransferase 1 (LOA1, YPR139C, Q06508); Mitochondrial distribution and morphology protein 12 (MDM12, YOL009C, Q92328)

## Metabolites
Coenzyme A; Glycerol 3-phosphate; Pyrophosphate; LPA(16:0/0:0); Cytidine triphosphate; Palmityl-CoA; Dihydroxyacetone phosphate; Cytidine monophosphate; NADPH; NADP; hexadec-2-enoyl-CoA; palmitoyl-CoA; hydron; water; phosphate; PA(16:0/16:1(9Z)); CL(14:1(11Z)/15:0/15:0/16:0); 1-MLCL(0:0/15:0/15:0/16:0); 2-MLCL(15:0/15:0/16:0/0:0); CDP-DG(14:1(11Z)/15:0); CDP-DG(15:0/16:0); PA(14:1(11Z)/15:0); PGP(16:0/16:0); PG(16:0/16:0); Glycerone phosphate